Cardiolipin Biosynthesis CL(14:0/14:1(11Z)/15:1(11Z)/25:1(9Z)) (SMP0007463, PW008321)

Organism: Saccharomyces cerevisiae
Category: Metabolite Pathway / Metabolic

Summary:
The biosynthesis of cardiolipin (CL) begins in the endoplasmic reticulum. Glycerone phosphate interacts with an NADPH resulting in the release of NADP and glycerol 3-phosphate. Glycerol 3-phosphate reacts with glycerol-3-phosphate O-acyltransferase resulting in the release of 1-acyl-sn-glycerol 3-phosphate (lysophosphatidic acid or LysoPA). The resulting compound reacts with an acyl-CoA via lysophosphatidate acyltransferase, resulting in the release of a phosphatidic acid (PA or 1,2-diacyl-sn-glycerol 3-phosphate). Phosphatidic acid is transported to the mitochondrial outer membrane. Once in, it gets transported into the mitochondrial inner membrane. The phosphatidic acid reacts with cytidine triphosphate through a phosphatidate cytidyltransferase resulting in the release of a CDP-diacylglycerol (CDP-DG). The resulting compound reacts with a glycerol 3-phosphate through a CDP-diacylglycerol-glycerol-3-phosphate 3-phosphatidyltransferase resulting in the release of cytidine monophosphate and phosphatidylglycerophosphate (PGP). PGP reacts with phosphatidylglycerophosphatase GEP4 resulting in the release of phosphatidylglycerol (PG). PG reacts with a CDP-DG through a cardiolipin synthase resulting in the release of CL and cytidine monophosphate. Cardiolipin remodelling begins with the removal of an acyl chain to form 1-monolysocardiolipin (1-MLCL) via the lipase Cld1p. This is followed by the enzyme Taz1p transferring an acyl chain from a phospholipid (e.g. phosphatidylcholine) to reform cardiolipin.

Proteins:
Glycerol-3-phosphate O-acyltransferase 2 (GPT2, P36148); Glycerol-3-phosphate O-acyltransferase 1 (SCT1, P32784); acyl-CoA:lyso-phospholipid acyltransferase (ALE1, Q08548); Probable 1-acyl-sn-glycerol-3-phosphate acyltransferase (SLC1, P33333); Lipase 4 (TGL4, P36165); Lysophosphatidic acid:oleoyl-CoA acyltransferase 1 (LOA1, Q06508); Lipase 5 (TGL5, Q12043); CDP-diacylglycerol--glycerol-3-phosphate 3-phosphatidyltransferase (PGS1, P25578); Phosphatidate cytidylyltransferase, mitochondrial (TAM41, P53230); Phosphatidylglycerophosphatase GEP4, mitochondrial (GEP4, P38812); Protein UPS1, mitochondrial (UPS1, Q05776); Mitochondrial distribution and morphology protein 34 (MDM34, P53083); Phosphatidate cytidylyltransferase (CDS1, P38221); Mitochondrial distribution and morphology protein 35 (MDM35, O60200); Maintenance of mitochondrial morphology protein 1 (MMM1, P41800); Mitochondrial distribution and morphology protein 10 (MDM10, P18409); Mitochondrial distribution and morphology protein 12 (MDM12, Q92328); Cardiolipin synthase (CMP-forming) (CRD1, Q07560); lipase Cldp1 (CENPK1137D_3078, N1P9W4); transacylase Taz1p (CENPK1137D_1833, N1NWI7)

Metabolites:
(2E)-Hexadecenoyl-CoA; 1-MLCL(0:0/16:0/16:0/16:0); 1-palmitoylglycerol 3-phosphate; 2-MLCL(16:0/16:0/16:0/0:0); CDP-DG(14:0/14:1(11Z)); CDP-DG(15:1(11Z)/25:1(9Z)); CL(14:0/14:1(11Z)/15:1(11Z)/25:1(9Z)); Coenzyme A; Cytidine monophosphate; Cytidine triphosphate; Glycerol 3-phosphate; Glycerone phosphate; Hydrogen Ion; NADP; NADPH; PA(14:0/14:1(11Z)); PG(16:0/16:0); PGP(16:0/16:0); Palmityl-CoA; Phosphate; Pyrophosphate; Water

Reactions and transport:
1. Hydrogen Ion + Glycerone phosphate + NADPH => NADP + Glycerol 3-phosphate
2. (2E)-Hexadecenoyl-CoA + Glycerol 3-phosphate => Coenzyme A + 1-palmitoylglycerol 3-phosphate; catalysed by Glycerol-3-phosphate O-acyltransferase (GPT2, SCT1)
3. Palmityl-CoA + 1-palmitoylglycerol 3-phosphate => Coenzyme A + PA(14:0/14:1(11Z)); catalysed by oleoyl-CoA: lysophosphatidate acyltransferase (LOA1, ALE1, TGL4, SLC1, TGL5)
4. Transport: PA(14:0/14:1(11Z)) [Mitochondrial Outer Membrane] => PA(14:0/14:1(11Z)) [Inner Membrane]; transporter: Ups1/Mdm35p heterodimer (UPS1, MDM35)
5. Transport: PA(14:0/14:1(11Z)) [Endoplasmic Reticulum] => PA(14:0/14:1(11Z)) [Mitochondrial Outer Membrane]; transporter: ERMES COMPLEX (MMM1, MDM12, MDM10, MDM34)
6. PA(14:0/14:1(11Z)) + Cytidine triphosphate + Hydrogen Ion => CDP-DG(14:0/14:1(11Z)) + Pyrophosphate; catalysed by Phosphatidate cytidylyltransferase (CDS1, TAM41); EC 2.7.7.41
7. CDP-DG(14:0/14:1(11Z)) + Glycerol 3-phosphate => Cytidine monophosphate + PGP(16:0/16:0) + Hydrogen Ion; catalysed by CDP-diacylglycerol--glycerol-3-phosphate 3-phosphatidyltransferase (PGS1); EC 2.7.8.5
8. Water + PGP(16:0/16:0) => PG(16:0/16:0) + Phosphate; catalysed by Phosphatidylglycerophosphatase GEP4, mitochondrial (GEP4); EC 3.1.3.27
9. PG(16:0/16:0) + CDP-DG(15:1(11Z)/25:1(9Z)) => Cytidine monophosphate + Hydrogen Ion + CL(14:0/14:1(11Z)/15:1(11Z)/25:1(9Z)); catalysed by Cardiolipin synthase (CMP-forming) (CRD1); EC 2.7.8.41
10. CL(14:0/14:1(11Z)/15:1(11Z)/25:1(9Z)) => CL(14:0/14:1(11Z)/15:1(11Z)/25:1(9Z)) (the change is not specified)
11. CL(14:0/14:1(11Z)/15:1(11Z)/25:1(9Z)) => 1-MLCL(0:0/16:0/16:0/16:0); catalysed by lipase Cldp1 (CENPK1137D_3078)
12. 1-MLCL(0:0/16:0/16:0/16:0) => 2-MLCL(16:0/16:0/16:0/0:0)
13. 2-MLCL(16:0/16:0/16:0/0:0) => 2-MLCL(16:0/16:0/16:0/0:0) (the change is not specified)
14. 2-MLCL(16:0/16:0/16:0/0:0) => CL(14:0/14:1(11Z)/15:1(11Z)/25:1(9Z)); catalysed by transacylase Taz1p (CENPK1137D_1833)

References:
PMID 8196651, PMID 7961476, PMID 15210723, PMID 7476212, PMID 8789261, PMID 9169874, PMID 11544256, PMID 8196765, PMID 24374639, PMID 7608137, PMID 1332308, PMID 8972579, PMID 8203164